Cardiolipin Biosynthesis CL(a-13:0/14:0/i-15:0/25:0) (SMP0230779)

Organism: Homo sapiens
Category: Metabolite Pathway / Metabolic

Reactions among these elements:
1. Dihydroxyacetone phosphate + NADH => Glycerol 3-phosphate + NAD; catalysed by Glycerol-3-phosphate dehydrogenase [NAD(+)], cytoplasmic (GPD1)
2. Anteisotridecanoyl-CoA + Glycerol 3-phosphate => Coenzyme A + LysoPA(a-13:0/0:0); catalysed by Glycerol-3-phosphate acyltransferase (GPAM)

Proteins:
Glycerol-3-phosphate dehydrogenase [NAD(+)], cytoplasmic (GPD1, P21695); 1-Acyl-sn-glycerol-3-phosphate acyltransferase epsilon (AGPAT5, Q9NUQ2); Phosphatidate cytidylyltransferase 2 (CDS2, O95674); CDP-diacylglycerol--glycerol-3-phosphate 3-phosphatidyltransferase, mitochondrial (PGS1, Q32NB8); Phosphatidylglycerophosphatase and protein-tyrosine phosphatase 1 (PTPMT1, Q8WUK0); Cardiolipin synthase (CRLS1, Q9UJA2); Glycerol-3-phosphate acyltransferase

Genes in the diagram:
GPAM

Metabolites:
Anteisotridecanoyl-CoA; Coenzyme A; Cytidine monophosphate; Cytidine triphosphate; Dihydroxyacetone phosphate; Glycerol 3-phosphate; Hydrogen Ion; LysoPA(a-13:0/0:0); NAD; NADH; PG(16:0/16:0); Phosphate; Pyrophosphate; Tetradecanoyl-CoA ; Water

Description:
Cardiolipin (CL) is an important component of the inner mitochondrial membrane where it constitutes about 20% of the total lipid composition. It is essential for the optimal function of numerous enzymes that are involved in mitochondrial energy metabolism (Wikipedia). Cardiolipin biosynthesis occurs mainly in the mitochondria, but there also exists an alternative synthesis route for CDP-diacylglycerol that takes place in the endoplasmic reticulum. This second route may supplement this pathway. All membrane-localized enzymes are coloured dark green in the image. First, dihydroxyacetone phosphate (or glycerone phosphate) from glycolysis is used by the cytosolic enzyme glycerol-3-phosphate dehydrogenase [NAD(+)] to synthesize sn-glycerol 3-phosphate. Second, the mitochondrial outer membrane enzyme glycerol-3-phosphate acyltransferase esterifies an acyl-group to the sn-1 position of sn-glycerol 3-phosphate to form 1-acyl-sn-glycerol 3-phosphate (lysophosphatidic acid or LPA). Third, the enzyme 1-acyl-sn-glycerol-3-phosphate acyltransferase converts LPA into phosphatidic acid (PA or 1,2-diacyl-sn-glycerol 3-phosphate) by esterifying an acyl-group to the sn-2 position of the glycerol backbone. PA is then transferred to the inner mitochondrial membrane to continue cardiolipin synthesis. Fourth, magnesium-dependent phosphatidate cytidylyltransferase catalyzes the conversion of PA into CDP-diacylglycerol. Fifth, CDP-diacylglycerol--glycerol-3-phosphate 3-phosphatidyltransferase synthesizes phosphatidylglycerophosphate (PGP). Sixth, phosphatidylglycerophosphatase and protein-tyrosine phosphatase dephosphorylates PGP to form phosphatidylglycerol (PG). Last, cardiolipin synthase catalyzes the synthesis of cardiolipin by transferring a phosphatidyl group from a second CDP-diacylglycerol to PG. It requires a divalent metal cation cofactor.

References:
PMID 16678169, PMID 21173190, PMID 22409430, PMID 18238778, PMID 16460752, PMID 24549054, PMID 7772607, PMID 14702039, PMID 17974005